One subsystem of EMBL GEMs Enterobacter cloacae subsp cloacae ATCC 13047, a genome-scale metabolic model of Enterobacter cloacae subsp cloacae ATCC 13047: 61 reactions and 49 genes.
The model file names no subsystems; reactions are grouped by the subsystem or pathway that their identifiers have in BiGG, VMH, KEGG or MetaCyc, so a group may be only a fragment of its pathway.

reaction | equation | compartment | EC | gene rule | PMID
Enterobacterial common antigen transferase (flippase, cytoplasm to periplasm) | Undecaprenyl-diphospho N-acetylglucosamine-N-acetylmannosaminuronate-N-acetamido-4,6-dideoxy-D-galactose [cytosol] -> Undecaprenyl-diphospho N-acetylglucosamine-N-acetylmannosaminuronate-N-acetamido-4,6-dideoxy-D-galactose [periplasm] | several | - | YP_003615466.1 | -
Enterobacterial common antigen polymerase (periplasm) | 2 Undecaprenyl-diphospho N-acetylglucosamine-N-acetylmannosaminuronate-N-acetamido-4,6-dideoxy-D-galactose -> (enterobacterial common antigen)x2 undecaprenyl-diphosphate + H+ + Undecaprenyl diphosphate | periplasm | - | YP_003615464.1 and YP_003615471.1 | -
Enterobacterial common antigen polymerase (periplasm) | (enterobacterial common antigen)x2 undecaprenyl-diphosphate + Undecaprenyl-diphospho N-acetylglucosamine-N-acetylmannosaminuronate-N-acetamido-4,6-dideoxy-D-galactose -> (enterobacterial common antigen)x3 undecaprenyl-diphosphate + H+ + Undecaprenyl diphosphate | periplasm | - | YP_003615464.1 and YP_003615471.1 | -
Enterobacterial common antigen polymerase (periplasm) | (enterobacterial common antigen)x3 undecaprenyl-diphosphate + Undecaprenyl-diphospho N-acetylglucosamine-N-acetylmannosaminuronate-N-acetamido-4,6-dideoxy-D-galactose -> (enterobacterial common antigen)x4 undecaprenyl-diphosphate + H+ + Undecaprenyl diphosphate | periplasm | - | YP_003615464.1 and YP_003615471.1 | -
Enterobacterial common antigen (x4) O-antigen ligase (periplasm) | Core oligosaccharide lipid A + (enterobacterial common antigen)x4 undecaprenyl-diphosphate -> (enterobacterial common antigen)x4 core oligosaccharide lipid A + H+ + Undecaprenyl diphosphate | periplasm | - | YP_003610652.1 | -
Enterobacterial common antigen (x4) core oligosaccharide lipid A transport via ABC system (periplasm to extracellular) | ATP [cytosol] + H2O [cytosol] + (enterobacterial common antigen)x4 core oligosaccharide lipid A [periplasm] -> ADP [cytosol] + H+ [cytosol] + Phosphate [cytosol] + (enterobacterial common antigen)x4 core oligosaccharide lipid A [extracellular space] | several | - | YP_003615058.1 and YP_003615059.1 and YP_003615060.1 and YP_003615069.1 and YP_003615070.1 | -
Lipid A core kinase (periplasm) | Core oligosaccharide lipid A + Undecaprenyl diphosphate -> Core oligosaccharide lipid A diphosphate + Undecaprenyl phosphate | periplasm | - | YP_003613976.1 | -
Core oligosaccharide lipid A diphosphate transport via ABC system (periplasm to extracellular) | ATP [cytosol] + H2O [cytosol] + Core oligosaccharide lipid A diphosphate [periplasm] -> ADP [cytosol] + H+ [cytosol] + Phosphate [cytosol] + Core oligosaccharide lipid A diphosphate [extracellular space] | several | - | YP_003615058.1 and YP_003615059.1 and YP_003615060.1 and YP_003615069.1 and YP_003615070.1 | -
Undecaprenyl phosphate transport (cytoplasm to periplasm) | Undecaprenyl phosphate [periplasm] -> Undecaprenyl phosphate [cytosol] | several | - | - | -
Undecaprenyl phosphate-L-Ara4FN transferase | Undecaprenyl phosphate + Uridine 5''-diphospho-{beta}-4-deoxy-4-formamido-L-arabinose -> Undecaprenyl phosphate-4-amino-4-formyl-L-arabinose + UDP | cytosol | - | YP_003613663.1 or YP_003615338.1 | -
Undecaprenyl phosphate-L-Ara4FN formylase | H2O + Undecaprenyl phosphate-4-amino-4-formyl-L-arabinose -> Formate + Undecaprenyl phosphate-4-amino-4-deoxy-L-arabinose | cytosol | - | YP_003615336.1 | -
Transport (cytoplasm to periplasm) | Undecaprenyl phosphate-4-amino-4-deoxy-L-arabinose [cytosol] -> Undecaprenyl phosphate-4-amino-4-deoxy-L-arabinose [periplasm] | several | - | YP_003615333.1 and YP_003615334.1 | -
4-amino-4-deoxy-L-arabinotransferase (LPS lipid A modification, periplasmic face of membrane)) | Core oligosaccharide lipid A + Undecaprenyl phosphate-4-amino-4-deoxy-L-arabinose -> 4-Amino-4-deoxy-L-arabinose modified core oligosaccharide lipid A + Undecaprenyl phosphate | periplasm | - | YP_003615335.1 | -
Arabinose modified core oligosaccharide lipid A transport via ABC system (periplasm to extracellular) | ATP [cytosol] + H2O [cytosol] + 4-Amino-4-deoxy-L-arabinose modified core oligosaccharide lipid A [periplasm] -> ADP [cytosol] + H+ [cytosol] + Phosphate [cytosol] + 4-Amino-4-deoxy-L-arabinose modified core oligosaccharide lipid A [extracellular space] | several | - | YP_003615058.1 and YP_003615059.1 and YP_003615060.1 and YP_003615069.1 and YP_003615070.1 | -
KDO(2)-lipid IV A transport via ABC system (periplasm to extracellular) | ATP [cytosol] + H2O [cytosol] + KDO(2)-lipid IV(A) [periplasm] -> ADP [cytosol] + H+ [cytosol] + Phosphate [cytosol] + KDO(2)-lipid IV(A) [extracellular space] | several | - | YP_003615058.1 and YP_003615059.1 and YP_003615060.1 and YP_003615069.1 and YP_003615070.1 | -
3-deoxy -D-manno-octulosonic -acid 8-phosphate synthase | D-Arabinose 5-phosphate + H2O + Phosphoenolpyruvate -> 3-Deoxy-D-manno-octulosonate 8-phosphate + Phosphate | cytosol | 2.5.1.55 | YP_003612109.1 | -
3-deoxy-manno-octulosonate-8-phosphatase | H2O + 3-Deoxy-D-manno-octulosonate 8-phosphate -> 3-Deoxy-D-manno-2-octulosonate + Phosphate | cytosol | 3.1.3.45 | YP_003615057.1 | -
3-deoxy-manno-octulosonate cytidylyltransferase | CTP + 3-Deoxy-D-manno-2-octulosonate -> CMP-3-deoxy-D-manno-octulosonate + Diphosphate | cytosol | 2.7.7.38 | YP_003613226.1 | -
3-deoxy-D-manno-octulosonic acid transferase | CMP-3-deoxy-D-manno-octulosonate + 2,3,2'3'-Tetrakis(beta-hydroxymyristoyl)-D-glucosaminyl-1,6-beta-D-glucosamine 1,4'-bisphosphate -> CMP + H+ + KDO-lipid IV(A) | cytosol | 2.4.99.12 | YP_003610646.1 | -
3-deoxy-D-manno-octulosonic acid transferase | CMP-3-deoxy-D-manno-octulosonate + KDO-lipid IV(A) -> CMP + H+ + KDO(2)-lipid IV(A) | cytosol | 2.4.99.13 | YP_003610646.1 | -
Endotoxin Synthesis (lauroyl transferase) | Dodecanoyl-ACP (n-C12:0ACP) + KDO(2)-lipid IV(A) -> Acyl carrier protein + KDO(2)-lipid IV(A) with laurate | cytosol | 2.3.1.241 | YP_003613077.1 | -
UDP-N-acetylglucosamine acyltransferase | (R)-3-Hydroxytetradecanoyl-[acyl-carrier protein] + UDP-N-acetyl-D-glucosamine <-> Acyl carrier protein + UDP-3-O-(3-hydroxytetradecanoyl)-N-acetylglucosamine | cytosol | 2.3.1.129 | YP_003611496.1 or (YP_003611496.1 and YP_003613034.1) | -
UDP-3-O-acetylglucosamine deacetylase | H2O + UDP-3-O-(3-hydroxytetradecanoyl)-N-acetylglucosamine -> Acetate + UDP-3-O-(3-hydroxytetradecanoyl)-D-glucosamine | cytosol | 3.5.1.108 | YP_003611405.1 | -
UDP-3-O-(3-hydroxymyristoyl)glucosamine acyltransferase | (R)-3-Hydroxytetradecanoyl-[acyl-carrier protein] + UDP-3-O-(3-hydroxytetradecanoyl)-D-glucosamine -> Acyl carrier protein + H+ + UDP-2,3-bis(3-hydroxytetradecanoyl)glucosamine | cytosol | 2.3.1.191 | YP_003611494.1 | -
Lipid A disaccaride synthase | 2,3-Bis(3-hydroxytetradecanoyl)-beta-D-glucosaminyl 1-phosphate + UDP-2,3-bis(3-hydroxytetradecanoyl)glucosamine -> H+ + Lipid A Disaccharide + UDP | cytosol | 2.4.1.182 | YP_003611497.1 | -
Tetraacyldisaccharide 4'kinase | ATP + Lipid A Disaccharide -> ADP + H+ + 2,3,2'3'-Tetrakis(beta-hydroxymyristoyl)-D-glucosaminyl-1,6-beta-D-glucosamine 1,4'-bisphosphate | cytosol | 2.7.1.130 | YP_003613229.1 | -
UDP-sugar hydrolase | H2O + UDP-2,3-bis(3-hydroxytetradecanoyl)glucosamine -> 2 H+ + 2,3-Bis(3-hydroxytetradecanoyl)-beta-D-glucosaminyl 1-phosphate + UMP | cytosol | 3.6.1.54 | YP_003611760.1 or YP_003611780.1 | -
Endotoxin Synthesis (myristoyl transferase) | KDO(2)-lipid IV(A) with laurate + Myristoyl-ACP (n-C14:0ACP) -> Acyl carrier protein + KDO(2)-lipid (A) | cytosol | 2.3.1.243 | YP_003611952.1 | -
Heptosyltransferase I (LPS core synthesis) | ADP-L-glycero-D-manno-heptose + KDO(2)-lipid (A) -> ADP + H+ + Heptosyl-kdo2-lipidA | cytosol | 2.4 | YP_003610655.1 | -
Heptosyltransferase II (LPS core synthesis) | ADP-L-glycero-D-manno-heptose + Heptosyl-kdo2-lipidA -> ADP + H+ + Heptosyl-heptosyl-kdo2-lipidA | cytosol | 2 | YP_003610654.1 or YP_003610656.1 | -
LPS heptose kinase I (LPS core synthesis) | ATP + Heptosyl-heptosyl-kdo2-lipidA -> ADP + H+ + Phospho-heptosyl-heptosyl-kdo2-lipidA | cytosol | - | - | -
Heptosyltransferase III (LPS core synthesis) | ADP-L-glycero-D-manno-heptose + Phospho-heptosyl-heptosyl-kdo2-lipidA -> ADP + H+ + Heptosyl-phospho-heptosyl-heptosyl-kdo2-lipidA | cytosol | - | YP_003610650.1 | -
LPS heptose kinase II (LPS core synthesis) | ATP + Heptosyl-phospho-heptosyl-heptosyl-kdo2-lipidA -> ADP + H+ + Phospho-heptosyl-phospho-heptosyl-heptosyl-kdo2-lipidA | cytosol | - | - | -
3-deoxy-D-manno-octulosonic acid transferase III (LPS core biosynthesis) | CMP-3-deoxy-D-manno-octulosonate + Phospho-heptosyl-phospho-heptosyl-heptosyl-kdo2-lipidA -> CMP + H+ + Kdo-phospho-heptosyl-phospho-heptosyl-heptosyl-kdo2-lipidA | cytosol | - | - | -
Rhamnosyltransferase I (LPS core biosynthesis) | DTDP-L-rhamnose + Kdo-phospho-heptosyl-phospho-heptosyl-heptosyl-kdo2-lipidA -> DTDP + H+ + Inner core oligosaccharide lipid A (E coli) | cytosol | - | - | -
Glucosyltransferase I (LPS core synthesis) | Inner core oligosaccharide lipid A (E coli) + UDPglucose -> Glucosyl-inner core oligosaccharide lipid A + H+ + UDP | cytosol | - | YP_003610649.1 | -
Galactosyltransferase I (LPS core synthesis) | Glucosyl-inner core oligosaccharide lipid A + UDPglucose -> Galactosyl-glucosyl-inner core oligosaccharide lipid A + H+ + UDP | cytosol | - | - | -
Glucosyltransferase II (LPS core synthesis) | Galactosyl-glucosyl-inner core oligosaccharide lipid A + UDPglucose -> Glucosyl-galactosyl-glucosyl-inner core oligosaccharide lipid A + H+ + UDP | cytosol | - | - | -
Glucosyltransferase III (LPS core synthesis) | Glucosyl-galactosyl-glucosyl-inner core oligosaccharide lipid A + UDPglucose -> Glucosyl-glucosyl-galactosyl-glucosyl-inner core oligosaccharide lipid A + H+ + UDP | cytosol | - | - | -
Heptosyltransferase IV (LPS core synthesis) | ADP-L-glycero-D-manno-heptose + Glucosyl-glucosyl-galactosyl-glucosyl-inner core oligosaccharide lipid A -> ADP + Core oligosaccharide lipid A + H+ | cytosol | 2.4.1.56 | - | -
Core oligosaccharide lipid A transport via ABC system (periplasm) | ATP [cytosol] + Core oligosaccharide lipid A [cytosol] + H2O [cytosol] -> ADP [cytosol] + H+ [cytosol] + Phosphate [cytosol] + Core oligosaccharide lipid A [periplasm] | several | - | YP_003613230.1 | -
Core oligosaccharide lipid A transport via ABC system (periplasm to extracellular) | ATP [cytosol] + H2O [cytosol] + Core oligosaccharide lipid A [periplasm] -> ADP [cytosol] + H+ [cytosol] + Phosphate [cytosol] + Core oligosaccharide lipid A [extracellular space] | several | - | YP_003615058.1 and YP_003615059.1 and YP_003615060.1 and YP_003615069.1 and YP_003615070.1 | -
Core oligosaccharide lipid A:hexadecanoate transferase (n-C16:0) (extracellular membrane) | Core oligosaccharide lipid A + H+ + Hexadecanoate (n-C16:0) -> H2O + Hepta-acylated core oligosaccharide lipid A (E. coli) | extracellular space | - | YP_003613557.1 | -
Lipid A transport via ABC system (periplasm) | ATP [cytosol] + H2O [cytosol] + KDO(2)-lipid (A) [cytosol] -> ADP [cytosol] + H+ [cytosol] + Phosphate [cytosol] + KDO(2)-lipid (A) [periplasm] | several | - | YP_003611718.1 or YP_003613230.1 | -
Lipid A transport via ABC system (periplasm to extracellular) | ATP [cytosol] + H2O [cytosol] + KDO(2)-lipid (A) [periplasm] -> ADP [cytosol] + H+ [cytosol] + Phosphate [cytosol] + KDO(2)-lipid (A) [extracellular space] | several | - | YP_003615058.1 and YP_003615059.1 and YP_003615060.1 and YP_003615069.1 and YP_003615070.1 | -
Lipid A:hexadecanoate transferase (n-C16:0) (extracellular membrane) | H+ + Hexadecanoate (n-C16:0) + KDO(2)-lipid (A) -> H2O + Hepta-acylated KDO(2)-lipid (A) | extracellular space | - | YP_003613557.1 | -
Phosphoethanolamine transferase (c-C16:1) | KDO(2)-lipid (A) + Phosphatidylethanolamine (dihexadec-9enoyl, n-C16:1) -> 1,2-Diacyl-sn-glycerol (dihexadec-9-enoyl, n-C16:1) + Phosphoethanolamine KDO(2)-lipid (A) | periplasm | - | YP_003610744.1 | -
Phosphoethanolamine lipid A transport via ABC system (periplasm to extracellular) | ATP [cytosol] + H2O [cytosol] + Phosphoethanolamine KDO(2)-lipid (A) [periplasm] -> ADP [cytosol] + H+ [cytosol] + Phosphate [cytosol] + Phosphoethanolamine KDO(2)-lipid (A) [extracellular space] | several | - | YP_003615058.1 and YP_003615059.1 and YP_003615060.1 and YP_003615069.1 and YP_003615070.1 | -
Phosphoethanolamine transferase (c-C16:1) | KDO(2)-lipid (A) + Phosphatidylethanolamine (dioctadec-11-enoyl, n-C18:1) -> 1,2-Diacyl-sn-glycerol (dioctadec-11-enoyl, n-C18:1) + Phosphoethanolamine KDO(2)-lipid (A) | periplasm | - | YP_003610744.1 | -
Endotoxin Synthesis (palmitoleoyl ACP) | Cis-hexadec-9-enoyl-[acyl-carrier protein] (n-C16:1) + KDO(2)-lipid IV(A) -> Acyl carrier protein + KDO(2)-lipid IV(A) with palmitoleoyl | cytosol | - | YP_003614204.1 | -
Endotoxin Synthesis (myristoyl transferase) | KDO(2)-lipid IV(A) with palmitoleoyl + Myristoyl-ACP (n-C14:0ACP) -> Acyl carrier protein + Cold adapted KDO(2)-lipid (A) | cytosol | - | YP_003611952.1 | -
Lipid (cold) A transport via ABC system (periplasm) | ATP [cytosol] + H2O [cytosol] + Cold adapted KDO(2)-lipid (A) [cytosol] -> ADP [cytosol] + H+ [cytosol] + Phosphate [cytosol] + Cold adapted KDO(2)-lipid (A) [periplasm] | several | - | YP_003613230.1 | -
Cold lipid A transport via ABC system (periplasm to extracellular) | ATP [cytosol] + H2O [cytosol] + Cold adapted KDO(2)-lipid (A) [periplasm] -> ADP [cytosol] + H+ [cytosol] + Phosphate [cytosol] + Cold adapted KDO(2)-lipid (A) [extracellular space] | several | - | YP_003615058.1 and YP_003615059.1 and YP_003615060.1 and YP_003615069.1 and YP_003615070.1 | -
Sedoheptulose 7-phosphate isomerase | Sedoheptulose 7-phosphate -> D-Glycero-D-manno-heptose 7-phosphate | cytosol | 5.3.1.28 | YP_003611564.1 or YP_003614383.1 or YP_003615009.1 | -
D-glycero-D-manno-heptose 7-phosphate kinase | ATP + D-Glycero-D-manno-heptose 7-phosphate -> ADP + D-Glycero-D-manno-heptose 1,7-bisphosphate + H+ | cytosol | - | YP_003614856.1 | -
D-glycero-D-manno-heptose 1,7-bisphosphate phosphatase | D-Glycero-D-manno-heptose 1,7-bisphosphate + H2O -> D-Glycero-D-manno-heptose 1-phosphate + Phosphate | cytosol | - | YP_003611516.1 | -
D-glycero-D-manno-hepose 1-phosphate adenyltransferase | ATP + D-Glycero-D-manno-heptose 1-phosphate + H+ -> ADP-D-glycero-D-manno-heptose + Diphosphate | cytosol | 2.7.7.70 | YP_003614856.1 | -
ADP-D-glycero-D-manno-heptose epimerase | ADP-D-glycero-D-manno-heptose -> ADP-L-glycero-D-manno-heptose | cytosol | 5.1.3.20 | YP_003610657.1 | -
UDP-glucuronate C-4'' decarboxylase | Nicotinamide adenine dinucleotide + UDP-D-glucuronate -> CO2 + Nicotinamide adenine dinucleotide - reduced + UDP-4-keto-pyranose | cytosol | 1.1.1.305 | YP_003615337.1 | -
UDP-4''-ketopentose:UDP-4-amino-4-deoxy-L-arabinose aminotransferase | L-Glutamate + UDP-4-keto-pyranose <-> 2-Oxoglutarate + Uridine 5''-diphospho-{beta}-4-deoxy-4-amino-L-arabinose | cytosol | 2.6.1.87 | YP_003613846.1 or YP_003615339.1 | -
UDP-L-Ara4N formyltransferase | 10-Formyltetrahydrofolate + Uridine 5''-diphospho-{beta}-4-deoxy-4-amino-L-arabinose -> H+ + 5,6,7,8-Tetrahydrofolate + Uridine 5''-diphospho-{beta}-4-deoxy-4-formamido-L-arabinose | cytosol | 2.1.2.13 | YP_003615337.1 | -

Subsystem: Lipopolysaccharide Biosynthesis / Recycling